ecModel (SysBioChalmers/EnzymeConstrained_humanModels): Carnitine shuttle (cytosolic) (part 1 of 2)
Organism: Homo sapiens
332 reactions and 2 genes.

reaction | equation | compartment | EC | gene rule | PMID
HMR_3521 | 4(R),8-dimethyl-nonanoyl-CoA + L-carnitine => 4,8-dimethylnonanoylcarnitine + CoA | cytosol | - | - | -
HMR_3521_REV: (reversible) | 4,8-dimethylnonanoylcarnitine + CoA => 4(R),8-dimethyl-nonanoyl-CoA + L-carnitine | cytosol | - | - | -
arm_HMR_0159: (arm) | butyryl-CoA + L-carnitine => pmet_HMR_0159 | cytosol | - | CPT1A or CPT1B | -
HMR_0159No1: (No1) | pmet_HMR_0159 [cytosol] + 0.0057438 prot_P50416 [extracellular] => CoA [cytosol] + O-butanoylcarnitine [cytosol] | several | - | CPT1A | -
arm_HMR_0159_REV: (reversible) (arm) | CoA + O-butanoylcarnitine => pmet_HMR_0159_REV | cytosol | - | CPT1A or CPT1B | -
HMR_0159_REVNo1: (reversible) (No1) | 0.0057438 prot_P50416 [extracellular] + pmet_HMR_0159_REV [cytosol] => butyryl-CoA [cytosol] + L-carnitine [cytosol] | several | - | CPT1A | -
arm_HMR_2611: (arm) | (9E)-tetradecenoyl-CoA + L-carnitine => pmet_HMR_2611 | cytosol | - | CPT1A or CPT1B | -
HMR_2611No1: (No1) | 0.0057438 prot_P50416 [extracellular] + pmet_HMR_2611 [cytosol] => CoA [cytosol] + tetradecenoylcarnitine(5) [cytosol] | several | - | CPT1A | -
arm_HMR_2611_REV: (reversible) (arm) | CoA + tetradecenoylcarnitine(5) => pmet_HMR_2611_REV | cytosol | - | CPT1A or CPT1B | -
HMR_2611_REVNo1: (reversible) (No1) | 0.0057438 prot_P50416 [extracellular] + pmet_HMR_2611_REV [cytosol] => (9E)-tetradecenoyl-CoA [cytosol] + L-carnitine [cytosol] | several | - | CPT1A | -
arm_HMR_2614: (arm) | (7Z)-tetradecenoyl-CoA + L-carnitine => pmet_HMR_2614 | cytosol | - | CPT1A or CPT1B | -
HMR_2614No1: (No1) | 0.0057438 prot_P50416 [extracellular] + pmet_HMR_2614 [cytosol] => CoA [cytosol] + tetradecenoylcarnitine(7) [cytosol] | several | - | CPT1A | -
arm_HMR_2614_REV: (reversible) (arm) | CoA + tetradecenoylcarnitine(7) => pmet_HMR_2614_REV | cytosol | - | CPT1A or CPT1B | -
HMR_2614_REVNo1: (reversible) (No1) | 0.0057438 prot_P50416 [extracellular] + pmet_HMR_2614_REV [cytosol] => (7Z)-tetradecenoyl-CoA [cytosol] + L-carnitine [cytosol] | several | - | CPT1A | -
arm_HMR_2620: (arm) | 5-tetradecenoyl-CoA + L-carnitine => pmet_HMR_2620 | cytosol | - | CPT1A or CPT1B | -
HMR_2620No1: (No1) | 0.0057438 prot_P50416 [extracellular] + pmet_HMR_2620 [cytosol] => CoA [cytosol] + tetradecenoylcarnitine(9) [cytosol] | several | - | CPT1A | -
arm_HMR_2620_REV: (reversible) (arm) | CoA + tetradecenoylcarnitine(9) => pmet_HMR_2620_REV | cytosol | - | CPT1A or CPT1B | -
HMR_2620_REVNo1: (reversible) (No1) | 0.0057438 prot_P50416 [extracellular] + pmet_HMR_2620_REV [cytosol] => 5-tetradecenoyl-CoA [cytosol] + L-carnitine [cytosol] | several | - | CPT1A | -
arm_HMR_2633: (arm) | 7-hexadecenoyl-CoA + L-carnitine => pmet_HMR_2633 | cytosol | - | CPT1A or CPT1B | -
HMR_2633No1: (No1) | 0.0057438 prot_P50416 [extracellular] + pmet_HMR_2633 [cytosol] => CoA [cytosol] + hexadecenoylcarnitine(9) [cytosol] | several | - | CPT1A | -
arm_HMR_2633_REV: (reversible) (arm) | CoA + hexadecenoylcarnitine(9) => pmet_HMR_2633_REV | cytosol | - | CPT1A or CPT1B | -
HMR_2633_REVNo1: (reversible) (No1) | 0.0057438 prot_P50416 [extracellular] + pmet_HMR_2633_REV [cytosol] => 7-hexadecenoyl-CoA [cytosol] + L-carnitine [cytosol] | several | - | CPT1A | -
arm_HMR_2648: (arm) | (10Z)-heptadecenoyl-CoA + L-carnitine => pmet_HMR_2648 | cytosol | - | CPT1A or CPT1B | -
HMR_2648No1: (No1) | 0.0057438 prot_P50416 [extracellular] + pmet_HMR_2648 [cytosol] => CoA [cytosol] + heptadecenoylcarnitine(7) [cytosol] | several | - | CPT1A | -
arm_HMR_2648_REV: (reversible) (arm) | CoA + heptadecenoylcarnitine(7) => pmet_HMR_2648_REV | cytosol | - | CPT1A or CPT1B | -
HMR_2648_REVNo1: (reversible) (No1) | 0.0057438 prot_P50416 [extracellular] + pmet_HMR_2648_REV [cytosol] => (10Z)-heptadecenoyl-CoA [cytosol] + L-carnitine [cytosol] | several | - | CPT1A | -
arm_HMR_2651: (arm) | 9-heptadecenoyl-CoA + L-carnitine => pmet_HMR_2651 | cytosol | - | CPT1A or CPT1B | -
HMR_2651No1: (No1) | 0.0057438 prot_P50416 [extracellular] + pmet_HMR_2651 [cytosol] => CoA [cytosol] + heptadecenoylcarnitine(8) [cytosol] | several | - | CPT1A | -
arm_HMR_2651_REV: (reversible) (arm) | CoA + heptadecenoylcarnitine(8) => pmet_HMR_2651_REV | cytosol | - | CPT1A or CPT1B | -
HMR_2651_REVNo1: (reversible) (No1) | 0.0057438 prot_P50416 [extracellular] + pmet_HMR_2651_REV [cytosol] => 9-heptadecenoyl-CoA [cytosol] + L-carnitine [cytosol] | several | - | CPT1A | -
arm_HMR_2657: (arm) | (13Z)-octadecenoyl-CoA + L-carnitine => pmet_HMR_2657 | cytosol | - | CPT1A or CPT1B | -
HMR_2657No1: (No1) | 0.0057438 prot_P50416 [extracellular] + pmet_HMR_2657 [cytosol] => CoA [cytosol] + octadecenoylcarnitine(5) [cytosol] | several | - | CPT1A | -
arm_HMR_2657_REV: (reversible) (arm) | CoA + octadecenoylcarnitine(5) => pmet_HMR_2657_REV | cytosol | - | CPT1A or CPT1B | -
HMR_2657_REVNo1: (reversible) (No1) | 0.0057438 prot_P50416 [extracellular] + pmet_HMR_2657_REV [cytosol] => (13Z)-octadecenoyl-CoA [cytosol] + L-carnitine [cytosol] | several | - | CPT1A | -
arm_HMR_2666: (arm) | (9E)-octadecenoyl-CoA + L-carnitine => pmet_HMR_2666 | cytosol | - | CPT1A or CPT1B | -
HMR_2666No1: (No1) | 0.0057438 prot_P50416 [extracellular] + pmet_HMR_2666 [cytosol] => (9E)-octadecenoylcarnitine [cytosol] + CoA [cytosol] | several | - | CPT1A | -
arm_HMR_2666_REV: (reversible) (arm) | (9E)-octadecenoylcarnitine + CoA => pmet_HMR_2666_REV | cytosol | - | CPT1A or CPT1B | -
HMR_2666_REVNo1: (reversible) (No1) | 0.0057438 prot_P50416 [extracellular] + pmet_HMR_2666_REV [cytosol] => (9E)-octadecenoyl-CoA [cytosol] + L-carnitine [cytosol] | several | - | CPT1A | -
arm_HMR_2669: (arm) | (7Z)-octadecenoyl-CoA + L-carnitine => pmet_HMR_2669 | cytosol | - | CPT1A or CPT1B | -
HMR_2669No1: (No1) | 0.0057438 prot_P50416 [extracellular] + pmet_HMR_2669 [cytosol] => CoA [cytosol] + octadecenoylcarnitine(11) [cytosol] | several | - | CPT1A | -
arm_HMR_2669_REV: (reversible) (arm) | CoA + octadecenoylcarnitine(11) => pmet_HMR_2669_REV | cytosol | - | CPT1A or CPT1B | -
HMR_2669_REVNo1: (reversible) (No1) | 0.0057438 prot_P50416 [extracellular] + pmet_HMR_2669_REV [cytosol] => (7Z)-octadecenoyl-CoA [cytosol] + L-carnitine [cytosol] | several | - | CPT1A | -
arm_HMR_2672: (arm) | (6Z,9Z)-octadecadienoyl-CoA + L-carnitine => pmet_HMR_2672 | cytosol | - | CPT1A or CPT1B | -
HMR_2672No1: (No1) | 0.0057438 prot_P50416 [extracellular] + pmet_HMR_2672 [cytosol] => (6Z,9Z)-octadecadienoylcarnitine [cytosol] + CoA [cytosol] | several | - | CPT1A | -
arm_HMR_2672_REV: (reversible) (arm) | (6Z,9Z)-octadecadienoylcarnitine + CoA => pmet_HMR_2672_REV | cytosol | - | CPT1A or CPT1B | -
HMR_2672_REVNo1: (reversible) (No1) | 0.0057438 prot_P50416 [extracellular] + pmet_HMR_2672_REV [cytosol] => (6Z,9Z)-octadecadienoyl-CoA [cytosol] + L-carnitine [cytosol] | several | - | CPT1A | -
arm_HMR_2681: (arm) | (13Z)-eicosenoyl-CoA + L-carnitine => pmet_HMR_2681 | cytosol | - | CPT1A or CPT1B | -
HMR_2681No1: (No1) | 0.0057438 prot_P50416 [extracellular] + pmet_HMR_2681 [cytosol] => CoA [cytosol] + eicosenoylcarnitine(7) [cytosol] | several | - | CPT1A | -
arm_HMR_2681_REV: (reversible) (arm) | CoA + eicosenoylcarnitine(7) => pmet_HMR_2681_REV | cytosol | - | CPT1A or CPT1B | -
HMR_2681_REVNo1: (reversible) (No1) | 0.0057438 prot_P50416 [extracellular] + pmet_HMR_2681_REV [cytosol] => (13Z)-eicosenoyl-CoA [cytosol] + L-carnitine [cytosol] | several | - | CPT1A | -
arm_HMR_2684: (arm) | (11Z)-eicosenoyl-CoA + L-carnitine => pmet_HMR_2684 | cytosol | - | CPT1A or CPT1B | -
HMR_2684No1: (No1) | 0.0057438 prot_P50416 [extracellular] + pmet_HMR_2684 [cytosol] => CoA [cytosol] + eicosenoylcarnitine(9) [cytosol] | several | - | CPT1A | -
arm_HMR_2684_REV: (reversible) (arm) | CoA + eicosenoylcarnitine(9) => pmet_HMR_2684_REV | cytosol | - | CPT1A or CPT1B | -
HMR_2684_REVNo1: (reversible) (No1) | 0.0057438 prot_P50416 [extracellular] + pmet_HMR_2684_REV [cytosol] => (11Z)-eicosenoyl-CoA [cytosol] + L-carnitine [cytosol] | several | - | CPT1A | -
arm_HMR_2687: (arm) | 9-eicosenoyl-CoA + L-carnitine => pmet_HMR_2687 | cytosol | - | CPT1A or CPT1B | -
HMR_2687No1: (No1) | 0.0057438 prot_P50416 [extracellular] + pmet_HMR_2687 [cytosol] => CoA [cytosol] + eicosenoylcarnitine(11) [cytosol] | several | - | CPT1A | -
arm_HMR_2687_REV: (reversible) (arm) | CoA + eicosenoylcarnitine(11) => pmet_HMR_2687_REV | cytosol | - | CPT1A or CPT1B | -
HMR_2687_REVNo1: (reversible) (No1) | 0.0057438 prot_P50416 [extracellular] + pmet_HMR_2687_REV [cytosol] => 9-eicosenoyl-CoA [cytosol] + L-carnitine [cytosol] | several | - | CPT1A | -
arm_HMR_2690: (arm) | (8Z,11Z)-eicosadienoyl-CoA + L-carnitine => pmet_HMR_2690 | cytosol | - | CPT1A or CPT1B | -
HMR_2690No1: (No1) | 0.0057438 prot_P50416 [extracellular] + pmet_HMR_2690 [cytosol] => (8Z,11Z)-eicosadienoylcarnitine [cytosol] + CoA [cytosol] | several | - | CPT1A | -
arm_HMR_2690_REV: (reversible) (arm) | (8Z,11Z)-eicosadienoylcarnitine + CoA => pmet_HMR_2690_REV | cytosol | - | CPT1A or CPT1B | -
HMR_2690_REVNo1: (reversible) (No1) | 0.0057438 prot_P50416 [extracellular] + pmet_HMR_2690_REV [cytosol] => (8Z,11Z)-eicosadienoyl-CoA [cytosol] + L-carnitine [cytosol] | several | - | CPT1A | -
arm_HMR_2693: (arm) | (5Z,8Z,11Z)-eicosatrienoyl-CoA + L-carnitine => pmet_HMR_2693 | cytosol | - | CPT1A or CPT1B | -
HMR_2693No1: (No1) | 0.0057438 prot_P50416 [extracellular] + pmet_HMR_2693 [cytosol] => (5Z,8Z,11Z)-eicosatrienoylcarnitine [cytosol] + CoA [cytosol] | several | - | CPT1A | -
arm_HMR_2693_REV: (reversible) (arm) | (5Z,8Z,11Z)-eicosatrienoylcarnitine + CoA => pmet_HMR_2693_REV | cytosol | - | CPT1A or CPT1B | -
HMR_2693_REVNo1: (reversible) (No1) | 0.0057438 prot_P50416 [extracellular] + pmet_HMR_2693_REV [cytosol] => (5Z,8Z,11Z)-eicosatrienoyl-CoA [cytosol] + L-carnitine [cytosol] | several | - | CPT1A | -
arm_HMR_2705: (arm) | (13Z)-docosenoyl-CoA + L-carnitine => pmet_HMR_2705 | cytosol | - | CPT1A or CPT1B | -
HMR_2705No1: (No1) | 0.0057438 prot_P50416 [extracellular] + pmet_HMR_2705 [cytosol] => CoA [cytosol] + docosenoylcarnitine [cytosol] | several | - | CPT1A | -
arm_HMR_2705_REV: (reversible) (arm) | CoA + docosenoylcarnitine => pmet_HMR_2705_REV | cytosol | - | CPT1A or CPT1B | -
HMR_2705_REVNo1: (reversible) (No1) | 0.0057438 prot_P50416 [extracellular] + pmet_HMR_2705_REV [cytosol] => (13Z)-docosenoyl-CoA [cytosol] + L-carnitine [cytosol] | several | - | CPT1A | -
arm_HMR_2708: (arm) | (11Z)-docosenoyl-CoA + L-carnitine => pmet_HMR_2708 | cytosol | - | CPT1A or CPT1B | -
HMR_2708No1: (No1) | 0.0057438 prot_P50416 [extracellular] + pmet_HMR_2708 [cytosol] => CoA [cytosol] + docosenoylcarnitine(11) [cytosol] | several | - | CPT1A | -
arm_HMR_2708_REV: (reversible) (arm) | CoA + docosenoylcarnitine(11) => pmet_HMR_2708_REV | cytosol | - | CPT1A or CPT1B | -
HMR_2708_REVNo1: (reversible) (No1) | 0.0057438 prot_P50416 [extracellular] + pmet_HMR_2708_REV [cytosol] => (11Z)-docosenoyl-CoA [cytosol] + L-carnitine [cytosol] | several | - | CPT1A | -
arm_HMR_2714: (arm) | (6Z,9Z,12Z,15Z)-octadecatetraenoyl-CoA + L-carnitine => pmet_HMR_2714 | cytosol | - | CPT1A or CPT1B | -
HMR_2714No1: (No1) | 0.0057438 prot_P50416 [extracellular] + pmet_HMR_2714 [cytosol] => (6Z,9Z,12Z,15Z)-octadecatetraenoylcarnitine [cytosol] + CoA [cytosol] | several | - | CPT1A | -
arm_HMR_2714_REV: (reversible) (arm) | (6Z,9Z,12Z,15Z)-octadecatetraenoylcarnitine + CoA => pmet_HMR_2714_REV | cytosol | - | CPT1A or CPT1B | -
HMR_2714_REVNo1: (reversible) (No1) | 0.0057438 prot_P50416 [extracellular] + pmet_HMR_2714_REV [cytosol] => (6Z,9Z,12Z,15Z)-octadecatetraenoyl-CoA [cytosol] + L-carnitine [cytosol] | several | - | CPT1A | -
arm_HMR_2717: (arm) | (8Z,11Z,14Z,17Z)-eicosatetraenoyl-CoA + L-carnitine => pmet_HMR_2717 | cytosol | - | CPT1A or CPT1B | -
HMR_2717No1: (No1) | 0.0057438 prot_P50416 [extracellular] + pmet_HMR_2717 [cytosol] => (8Z,11Z,14Z,17Z)-eicosatetraenoylcarnitine [cytosol] + CoA [cytosol] | several | - | CPT1A | -
arm_HMR_2717_REV: (reversible) (arm) | (8Z,11Z,14Z,17Z)-eicosatetraenoylcarnitine + CoA => pmet_HMR_2717_REV | cytosol | - | CPT1A or CPT1B | -
HMR_2717_REVNo1: (reversible) (No1) | 0.0057438 prot_P50416 [extracellular] + pmet_HMR_2717_REV [cytosol] => (8Z,11Z,14Z,17Z)-eicosatetraenoyl-CoA [cytosol] + L-carnitine [cytosol] | several | - | CPT1A | -
arm_HMR_2720: (arm) | (5Z,8Z,11Z,14Z,17Z)-eicosapentaenoyl-CoA + L-carnitine => pmet_HMR_2720 | cytosol | - | CPT1A or CPT1B | -
HMR_2720No1: (No1) | 0.0057438 prot_P50416 [extracellular] + pmet_HMR_2720 [cytosol] => (5Z,8Z,11Z,14Z,17Z)-eicosapentaenoylcarnitine [cytosol] + CoA [cytosol] | several | - | CPT1A | -
arm_HMR_2720_REV: (reversible) (arm) | (5Z,8Z,11Z,14Z,17Z)-eicosapentaenoylcarnitine + CoA => pmet_HMR_2720_REV | cytosol | - | CPT1A or CPT1B | -
HMR_2720_REVNo1: (reversible) (No1) | 0.0057438 prot_P50416 [extracellular] + pmet_HMR_2720_REV [cytosol] => (5Z,8Z,11Z,14Z,17Z)-eicosapentaenoyl-CoA [cytosol] + L-carnitine [cytosol] | several | - | CPT1A | -
arm_HMR_2726: (arm) | (7Z,10Z,13Z,16Z,19Z)-docosapentaenoyl-CoA + L-carnitine => pmet_HMR_2726 | cytosol | - | CPT1A or CPT1B | -
HMR_2726No1: (No1) | 0.0057438 prot_P50416 [extracellular] + pmet_HMR_2726 [cytosol] => (7Z,10Z,13Z,16Z,19Z)-docosapentaenoylcarnitine [cytosol] + CoA [cytosol] | several | - | CPT1A | -
arm_HMR_2726_REV: (reversible) (arm) | (7Z,10Z,13Z,16Z,19Z)-docosapentaenoylcarnitine + CoA => pmet_HMR_2726_REV | cytosol | - | CPT1A or CPT1B | -
HMR_2726_REVNo1: (reversible) (No1) | 0.0057438 prot_P50416 [extracellular] + pmet_HMR_2726_REV [cytosol] => (7Z,10Z,13Z,16Z,19Z)-docosapentaenoyl-CoA [cytosol] + L-carnitine [cytosol] | several | - | CPT1A | -
arm_HMR_2730: (arm) | (4Z,7Z,10Z,13Z,16Z,19Z)-docosahexaenoyl-CoA + L-carnitine => pmet_HMR_2730 | cytosol | - | CPT1A or CPT1B | -
HMR_2730No1: (No1) | 0.0057438 prot_P50416 [extracellular] + pmet_HMR_2730 [cytosol] => CoA [cytosol] + docosahexaenoylcarnitine [cytosol] | several | - | CPT1A | -
arm_HMR_2730_REV: (reversible) (arm) | CoA + docosahexaenoylcarnitine => pmet_HMR_2730_REV | cytosol | - | CPT1A or CPT1B | -
HMR_2730_REVNo1: (reversible) (No1) | 0.0057438 prot_P50416 [extracellular] + pmet_HMR_2730_REV [cytosol] => (4Z,7Z,10Z,13Z,16Z,19Z)-docosahexaenoyl-CoA [cytosol] + L-carnitine [cytosol] | several | - | CPT1A | -
arm_HMR_2733: (arm) | (11Z,14Z,17Z)-eicosatrienoyl-CoA + L-carnitine => pmet_HMR_2733 | cytosol | - | CPT1A or CPT1B | -
HMR_2733No1: (No1) | 0.0057438 prot_P50416 [extracellular] + pmet_HMR_2733 [cytosol] => (11Z,14Z,17Z)-eicosatrienoylcarnitine [cytosol] + CoA [cytosol] | several | - | CPT1A | -
arm_HMR_2733_REV: (reversible) (arm) | (11Z,14Z,17Z)-eicosatrienoylcarnitine + CoA => pmet_HMR_2733_REV | cytosol | - | CPT1A or CPT1B | -
HMR_2733_REVNo1: (reversible) (No1) | 0.0057438 prot_P50416 [extracellular] + pmet_HMR_2733_REV [cytosol] => (11Z,14Z,17Z)-eicosatrienoyl-CoA [cytosol] + L-carnitine [cytosol] | several | - | CPT1A | -
arm_HMR_2736: (arm) | 13,16,19-docosatrienoyl-CoA + L-carnitine => pmet_HMR_2736 | cytosol | - | CPT1A or CPT1B | -
HMR_2736No1: (No1) | 0.0057438 prot_P50416 [extracellular] + pmet_HMR_2736 [cytosol] => 13,16,19-docosatrienoylcarnitine [cytosol] + CoA [cytosol] | several | - | CPT1A | -
arm_HMR_2736_REV: (reversible) (arm) | 13,16,19-docosatrienoylcarnitine + CoA => pmet_HMR_2736_REV | cytosol | - | CPT1A or CPT1B | -
HMR_2736_REVNo1: (reversible) (No1) | 0.0057438 prot_P50416 [extracellular] + pmet_HMR_2736_REV [cytosol] => 13,16,19-docosatrienoyl-CoA [cytosol] + L-carnitine [cytosol] | several | - | CPT1A | -
arm_HMR_2739: (arm) | 10,13,16,19-docosatetraenoyl-CoA + L-carnitine => pmet_HMR_2739 | cytosol | - | CPT1A or CPT1B | -
HMR_2739No1: (No1) | 0.0057438 prot_P50416 [extracellular] + pmet_HMR_2739 [cytosol] => 10,13,16,19-docosatetraenoylcarnitine [cytosol] + CoA [cytosol] | several | - | CPT1A | -
arm_HMR_2739_REV: (reversible) (arm) | 10,13,16,19-docosatetraenoylcarnitine + CoA => pmet_HMR_2739_REV | cytosol | - | CPT1A or CPT1B | -
HMR_2739_REVNo1: (reversible) (No1) | 0.0057438 prot_P50416 [extracellular] + pmet_HMR_2739_REV [cytosol] => 10,13,16,19-docosatetraenoyl-CoA [cytosol] + L-carnitine [cytosol] | several | - | CPT1A | -
arm_HMR_2759: (arm) | (7Z,10Z,13Z,16Z)-docosatetraenoyl-CoA + L-carnitine => pmet_HMR_2759 | cytosol | - | CPT1A or CPT1B | -
HMR_2759No1: (No1) | 0.0057438 prot_P50416 [extracellular] + pmet_HMR_2759 [cytosol] => CoA [cytosol] + ocosatetraenoylcarnitine [cytosol] | several | - | CPT1A | -
arm_HMR_2759_REV: (reversible) (arm) | CoA + ocosatetraenoylcarnitine => pmet_HMR_2759_REV | cytosol | - | CPT1A or CPT1B | -
HMR_2759_REVNo1: (reversible) (No1) | 0.0057438 prot_P50416 [extracellular] + pmet_HMR_2759_REV [cytosol] => (7Z,10Z,13Z,16Z)-docosatetraenoyl-CoA [cytosol] + L-carnitine [cytosol] | several | - | CPT1A | -
arm_HMR_2762: (arm) | (4Z,7Z,10Z,13Z,16Z)-docosapentaenoyl-CoA + L-carnitine => pmet_HMR_2762 | cytosol | - | CPT1A or CPT1B | -
HMR_2762No1: (No1) | 0.0057438 prot_P50416 [extracellular] + pmet_HMR_2762 [cytosol] => (4Z,7Z,10Z,13Z,16Z)-docosapentaenoylcarnitine [cytosol] + CoA [cytosol] | several | - | CPT1A | -
arm_HMR_2762_REV: (reversible) (arm) | (4Z,7Z,10Z,13Z,16Z)-docosapentaenoylcarnitine + CoA => pmet_HMR_2762_REV | cytosol | - | CPT1A or CPT1B | -
HMR_2762_REVNo1: (reversible) (No1) | 0.0057438 prot_P50416 [extracellular] + pmet_HMR_2762_REV [cytosol] => (4Z,7Z,10Z,13Z,16Z)-docosapentaenoyl-CoA [cytosol] + L-carnitine [cytosol] | several | - | CPT1A | -
arm_HMR_2768: (arm) | (11Z,14Z)-eicosadienoyl-CoA + L-carnitine => pmet_HMR_2768 | cytosol | - | CPT1A or CPT1B | -
HMR_2768No1: (No1) | 0.0057438 prot_P50416 [extracellular] + pmet_HMR_2768 [cytosol] => CoA [cytosol] + eicosadienoylcarnitine [cytosol] | several | - | CPT1A | -
arm_HMR_2768_REV: (reversible) (arm) | CoA + eicosadienoylcarnitine => pmet_HMR_2768_REV | cytosol | - | CPT1A or CPT1B | -
HMR_2768_REVNo1: (reversible) (No1) | 0.0057438 prot_P50416 [extracellular] + pmet_HMR_2768_REV [cytosol] => (11Z,14Z)-eicosadienoyl-CoA [cytosol] + L-carnitine [cytosol] | several | - | CPT1A | -
arm_HMR_2771: (arm) | (13Z,16Z)-docosadienoyl-CoA + L-carnitine => pmet_HMR_2771 | cytosol | - | CPT1A or CPT1B | -
HMR_2771No1: (No1) | 0.0057438 prot_P50416 [extracellular] + pmet_HMR_2771 [cytosol] => (13Z,16Z)-docosadienoylcarnitine [cytosol] + CoA [cytosol] | several | - | CPT1A | -
arm_HMR_2771_REV: (reversible) (arm) | (13Z,16Z)-docosadienoylcarnitine + CoA => pmet_HMR_2771_REV | cytosol | - | CPT1A or CPT1B | -
HMR_2771_REVNo1: (reversible) (No1) | 0.0057438 prot_P50416 [extracellular] + pmet_HMR_2771_REV [cytosol] => (13Z,16Z)-docosadienoyl-CoA [cytosol] + L-carnitine [cytosol] | several | - | CPT1A | -
arm_HMR_2774: (arm) | 10,13,16-docosatrienoyl-CoA + L-carnitine => pmet_HMR_2774 | cytosol | - | CPT1A or CPT1B | -
HMR_2774No1: (No1) | 0.0057438 prot_P50416 [extracellular] + pmet_HMR_2774 [cytosol] => 10,13,16-docosatrienoylcarnitine [cytosol] + CoA [cytosol] | several | - | CPT1A | -
arm_HMR_2774_REV: (reversible) (arm) | 10,13,16-docosatrienoylcarnitine + CoA => pmet_HMR_2774_REV | cytosol | - | CPT1A or CPT1B | -
HMR_2774_REVNo1: (reversible) (No1) | 0.0057438 prot_P50416 [extracellular] + pmet_HMR_2774_REV [cytosol] => 10,13,16-docosatrienoyl-CoA [cytosol] + L-carnitine [cytosol] | several | - | CPT1A | -
arm_HMR_2877: (arm) | 12,15,18,21-tetracosatetraenoyl-CoA + L-carnitine => pmet_HMR_2877 | cytosol | - | CPT1A or CPT1B | -
HMR_2877No1: (No1) | 0.0057438 prot_P50416 [extracellular] + pmet_HMR_2877 [cytosol] => 12,15,18,21-tetracosatetraenoylcarnitine [cytosol] + CoA [cytosol] | several | - | CPT1A | -
arm_HMR_2877_REV: (reversible) (arm) | 12,15,18,21-tetracosatetraenoylcarnitine + CoA => pmet_HMR_2877_REV | cytosol | - | CPT1A or CPT1B | -
HMR_2877_REVNo1: (reversible) (No1) | 0.0057438 prot_P50416 [extracellular] + pmet_HMR_2877_REV [cytosol] => 12,15,18,21-tetracosatetraenoyl-CoA [cytosol] + L-carnitine [cytosol] | several | - | CPT1A | -
arm_HMR_2591_REV: (reversible) (arm) | acetyl-CoA + L-carnitine => pmet_HMR_2591_REV | cytosol | - | CPT1A or CPT1B | -
HMR_2591_REVNo1: (reversible) (No1) | 0.0057438 prot_P50416 [extracellular] + pmet_HMR_2591_REV [cytosol] => CoA [cytosol] + O-acetylcarnitine [cytosol] | several | - | CPT1A | -
arm_HMR_2591: (arm) | CoA + O-acetylcarnitine => pmet_HMR_2591 | cytosol | - | CPT1A or CPT1B | -
HMR_2591No1: (No1) | 0.0057438 prot_P50416 [extracellular] + pmet_HMR_2591 [cytosol] => acetyl-CoA [cytosol] + L-carnitine [cytosol] | several | - | CPT1A | -
arm_HMR_2594_REV: (reversible) (arm) | L-carnitine + propanoyl-CoA => pmet_HMR_2594_REV | cytosol | - | CPT1A or CPT1B | -
HMR_2594_REVNo1: (reversible) (No1) | 0.0057438 prot_P50416 [extracellular] + pmet_HMR_2594_REV [cytosol] => CoA [cytosol] + O-propanoylcarnitine [cytosol] | several | - | CPT1A | -
arm_HMR_2594: (arm) | CoA + O-propanoylcarnitine => pmet_HMR_2594 | cytosol | - | CPT1A or CPT1B | -
HMR_2594No1: (No1) | 0.0057438 prot_P50416 [extracellular] + pmet_HMR_2594 [cytosol] => L-carnitine [cytosol] + propanoyl-CoA [cytosol] | several | - | CPT1A | -
arm_HMR_2599_REV: (reversible) (arm) | L-carnitine + malonyl-CoA => pmet_HMR_2599_REV | cytosol | - | CPT1A or CPT1B | -
HMR_2599_REVNo1: (reversible) (No1) | 0.0057438 prot_P50416 [extracellular] + pmet_HMR_2599_REV [cytosol] => CoA [cytosol] + malonyl-carnitin [cytosol] | several | - | CPT1A | -
arm_HMR_2599: (arm) | CoA + malonyl-carnitin => pmet_HMR_2599 | cytosol | - | CPT1A or CPT1B | -
HMR_2599No1: (No1) | 0.0057438 prot_P50416 [extracellular] + pmet_HMR_2599 [cytosol] => L-carnitine [cytosol] + malonyl-CoA [cytosol] | several | - | CPT1A | -
arm_HMR_2602_REV: (reversible) (arm) | lauroyl-CoA + L-carnitine => pmet_HMR_2602_REV | cytosol | - | CPT1A or CPT1B | -
HMR_2602_REVNo1: (reversible) (No1) | 0.0057438 prot_P50416 [extracellular] + pmet_HMR_2602_REV [cytosol] => CoA [cytosol] + dodecanoylcarnitine [cytosol] | several | - | CPT1A | -
arm_HMR_2602: (arm) | CoA + dodecanoylcarnitine => pmet_HMR_2602 | cytosol | - | CPT1A or CPT1B | -
HMR_2602No1: (No1) | 0.0057438 prot_P50416 [extracellular] + pmet_HMR_2602 [cytosol] => lauroyl-CoA [cytosol] + L-carnitine [cytosol] | several | - | CPT1A | -
arm_HMR_2605_REV: (reversible) (arm) | L-carnitine + tridecanoyl-CoA => pmet_HMR_2605_REV | cytosol | - | CPT1A or CPT1B | -
HMR_2605_REVNo1: (reversible) (No1) | 0.0057438 prot_P50416 [extracellular] + pmet_HMR_2605_REV [cytosol] => CoA [cytosol] + tridecanoylcarnitine [cytosol] | several | - | CPT1A | -
arm_HMR_2605: (arm) | CoA + tridecanoylcarnitine => pmet_HMR_2605 | cytosol | - | CPT1A or CPT1B | -
HMR_2605No1: (No1) | 0.0057438 prot_P50416 [extracellular] + pmet_HMR_2605 [cytosol] => L-carnitine [cytosol] + tridecanoyl-CoA [cytosol] | several | - | CPT1A | -
arm_HMR_2608_REV: (reversible) (arm) | L-carnitine + myristoyl-CoA => pmet_HMR_2608_REV | cytosol | - | CPT1A or CPT1B | -
HMR_2608_REVNo1: (reversible) (No1) | 0.0057438 prot_P50416 [extracellular] + pmet_HMR_2608_REV [cytosol] => CoA [cytosol] + tetradecanoylcarnitine [cytosol] | several | - | CPT1A | -
arm_HMR_2608: (arm) | CoA + tetradecanoylcarnitine => pmet_HMR_2608 | cytosol | - | CPT1A or CPT1B | -
HMR_2608No1: (No1) | 0.0057438 prot_P50416 [extracellular] + pmet_HMR_2608 [cytosol] => L-carnitine [cytosol] + myristoyl-CoA [cytosol] | several | - | CPT1A | -
arm_HMR_2623_REV: (reversible) (arm) | L-carnitine + pentadecanoyl-CoA => pmet_HMR_2623_REV | cytosol | - | CPT1A or CPT1B | -
HMR_2623_REVNo1: (reversible) (No1) | 0.0057438 prot_P50416 [extracellular] + pmet_HMR_2623_REV [cytosol] => CoA [cytosol] + pentadecanoylcarnitine [cytosol] | several | - | CPT1A | -
arm_HMR_2623: (arm) | CoA + pentadecanoylcarnitine => pmet_HMR_2623 | cytosol | - | CPT1A or CPT1B | -
HMR_2623No1: (No1) | 0.0057438 prot_P50416 [extracellular] + pmet_HMR_2623 [cytosol] => L-carnitine [cytosol] + pentadecanoyl-CoA [cytosol] | several | - | CPT1A | -
arm_HMR_2626_REV: (reversible) (arm) | L-carnitine + palmitoyl-CoA => pmet_HMR_2626_REV | cytosol | - | CPT1A or CPT1B | -
HMR_2626_REVNo1: (reversible) (No1) | 0.0057438 prot_P50416 [extracellular] + pmet_HMR_2626_REV [cytosol] => CoA [cytosol] + L-palmitoylcarnitine [cytosol] | several | - | CPT1A | -
arm_HMR_2626: (arm) | CoA + L-palmitoylcarnitine => pmet_HMR_2626 | cytosol | - | CPT1A or CPT1B | -
HMR_2626No1: (No1) | 0.0057438 prot_P50416 [extracellular] + pmet_HMR_2626 [cytosol] => L-carnitine [cytosol] + palmitoyl-CoA [cytosol] | several | - | CPT1A | -
arm_HMR_2636_REV: (reversible) (arm) | L-carnitine + palmitoleoyl-CoA => pmet_HMR_2636_REV | cytosol | - | CPT1A or CPT1B | -
HMR_2636_REVNo1: (reversible) (No1) | 0.0057438 prot_P50416 [extracellular] + pmet_HMR_2636_REV [cytosol] => CoA [cytosol] + palmitoleoyl-carnitine [cytosol] | several | - | CPT1A | -
arm_HMR_2636: (arm) | CoA + palmitoleoyl-carnitine => pmet_HMR_2636 | cytosol | - | CPT1A or CPT1B | -
HMR_2636No1: (No1) | 0.0057438 prot_P50416 [extracellular] + pmet_HMR_2636 [cytosol] => L-carnitine [cytosol] + palmitoleoyl-CoA [cytosol] | several | - | CPT1A | -
arm_HMR_2642_REV: (reversible) (arm) | heptadecanoyl-CoA + L-carnitine => pmet_HMR_2642_REV | cytosol | - | CPT1A or CPT1B | -
HMR_2642_REVNo1: (reversible) (No1) | 0.0057438 prot_P50416 [extracellular] + pmet_HMR_2642_REV [cytosol] => CoA [cytosol] + heptadecanoylcarnitine [cytosol] | several | - | CPT1A | -
arm_HMR_2642: (arm) | CoA + heptadecanoylcarnitine => pmet_HMR_2642 | cytosol | - | CPT1A or CPT1B | -
HMR_2642No1: (No1) | 0.0057438 prot_P50416 [extracellular] + pmet_HMR_2642 [cytosol] => heptadecanoyl-CoA [cytosol] + L-carnitine [cytosol] | several | - | CPT1A | -
arm_HMR_2654_REV: (reversible) (arm) | L-carnitine + stearoyl-CoA => pmet_HMR_2654_REV | cytosol | - | CPT1A or CPT1B | -
HMR_2654_REVNo1: (reversible) (No1) | 0.0057438 prot_P50416 [extracellular] + pmet_HMR_2654_REV [cytosol] => CoA [cytosol] + stearoylcarnitine [cytosol] | several | - | CPT1A | -
arm_HMR_2654: (arm) | CoA + stearoylcarnitine => pmet_HMR_2654 | cytosol | - | CPT1A or CPT1B | -
HMR_2654No1: (No1) | 0.0057438 prot_P50416 [extracellular] + pmet_HMR_2654 [cytosol] => L-carnitine [cytosol] + stearoyl-CoA [cytosol] | several | - | CPT1A | -
arm_HMR_2660_REV: (reversible) (arm) | cis-vaccenoyl-CoA + L-carnitine => pmet_HMR_2660_REV | cytosol | - | CPT1A or CPT1B | -
HMR_2660_REVNo1: (reversible) (No1) | 0.0057438 prot_P50416 [extracellular] + pmet_HMR_2660_REV [cytosol] => CoA [cytosol] + octadecenoylcarnitine(7) [cytosol] | several | - | CPT1A | -